1263062.0 (lanl/friendlyNets): Exchange and demand reactions
Organism: Eshraghiella crossota CAG:259
73 reactions.

Boundary reactions, extracellular space, both ways: L-methionine R-oxide; Pb; Salicin; L-Proline; Na+; Cd2+; GLUM; D-Fructose; Glycerol-3-phosphate; H+; Ca2+; Cu2+; L-Leucine; D-Mannitol; NH3; Maltose; K+; Phosphate; L-Methionine; Zn2+; Sucrose; Dulcose; Spermidine; Carnitine; D-Methionine; N-Acetyl-D-glucosamine; Ursin; Putrescine; XAN; Sorbitol; D-Mannose; Fe2+; Formate; BET; Co2+; L-Methionine S-oxide; Hg2+; D-Glucose; TRHL; Mg; Sulfate; L-Isoleucine; BIOT; Choline; Uracil; L-Valine; H2O; fe3; CO2.
Boundary reactions, cytosol, leaves the system: Biomass; glycogen(n-1); S-Adenosyl-4-methylthio-2-oxobutanoate.
Boundary reactions, extracellular space, enters the system: L-Lysine; NADP; Thiamin; Mn2+; Ciliatine; Deoxyadenosine; Folate; Nicotinamide ribonucleotide; L-Tryptophan; GSH; meso-2,6-Diaminopimelate; TTP; CoA; Ala-His; 8-Amino-7-oxononanoate; Heme; Cl-; S-Adenosyl-L-methionine; 1,2-Diacyl-sn-glycerol dioctadecanoyl; Ala-Ala.
Boundary reactions, extracellular space, leaves the system: 7-8-Diaminononanoate.